One subsystem of KBase model GCF_000011545.1, a genome-scale metabolic model of Burkholderia pseudomallei K96243: 12 reactions and 15 genes.
The model file names no subsystems; reactions are grouped by the subsystem or pathway that their identifiers have in BiGG, VMH, KEGG or MetaCyc, so a group may be only a fragment of its pathway.

reaction | equation | compartment | EC | gene rule | PMID
N-Ribosylnicotinamide:orthophosphate ribosyltransferase | Phosphate + N-Ribosylnicotinamide <=> H+ + Nicotinamide + Ribose 1-phosphate | cytosol | 2.4.2.1 | BPSS1773 and BPSS0571 | -
Nicotinamide amidohydrolase | H2O + Nicotinamide => NH3 + Niacin | cytosol | 3.5.1.19, 3.5.1.4 | BPSL1425 | -
Nicotinate D-ribonucleoside:orthophosphate ribosyltransferase | Phosphate + Nicotinate D-ribonucleoside <=> H+ + Niacin + Ribose 1-phosphate | cytosol | 2.4.2.1 | BPSS1773 and BPSS0571 | -
Nicotinate D-ribonucleotide:diphosphate phosphoribosyltransferase | PPi + Nicotinate ribonucleotide <=> PRPP + Niacin | cytosol | 2.4.2.11 | BPSL0717 and BPSL2462 | -
Nicotinate-nucleotide:pyrophosphate phosphoribosyltransferase (carboxylating) | H+ + PRPP + Quinolinate => CO2 + PPi + Nicotinate ribonucleotide | cytosol | 2.4.2.19 | BPSL0913 | -
ATP:nicotinamide-nucleotide adenylyltransferase | ATP + Nicotinate ribonucleotide <=> PPi + Deamido-NAD | cytosol | 2.7.7.1, 2.7.7.18 | BPSL1162 | -
Deamido-NAD+:L-glutamine amido-ligase (AMP-forming) | H2O + ATP + L-Glutamine + Deamido-NAD => NAD + PPi + AMP + L-Glutamate + 2 H+ | cytosol | 6.3.5.1 | BPSL1026 | -
deamido-NAD+:ammonia ligase (AMP-forming) | ATP + NH3 + Deamido-NAD => NAD + PPi + AMP + 2 H+ | cytosol | 6.3.1.5, 6.3.5.1 | BPSL1026 and BPSS1482 | -
NADPH:NAD+ oxidoreductase (B-specific) | NAD + NADPH <=> NADH + NADP | cytosol | 1.6.1.1, 1.6.1.2, 1.6.1.3 | (BPSL2887 and BPSL2886) or BPSL2885 | -
ATP:NAD+ 2'-phosphotransferase | ATP + NAD <=> NADP + ADP + H+ | cytosol | 2.7.1.23 | BPSL2833 | -
L-aspartate:oxygen oxidoreductase | O2 + L-Aspartate => H2O2 + H+ + Iminoaspartate | cytosol | 1.4.3.16 | BPSL0914 | -
glycerone phosphate:iminosuccinate alkyltransferase (cyclizing) | Glycerone-phosphate + Iminoaspartate => 2 H2O + Phosphate + Quinolinate | cytosol | 2.5.1.72 | BPSL0912 | -

Genes: BPSL0912, BPSL1026, BPSL0913, BPSL1425, BPSL1162, BPSS1773, BPSS0571, BPSL2887, BPSL2886, BPSL2885, BPSL0717, BPSL2462, BPSL2833, BPSL0914, BPSS1482

Subsystem: Nicotinate and nicotinamide metabolism